Pyruvate metabolism in Roseiflexus castenholzii DSM 13941
Subsystem of KBase model GCF_000017805.1, a genome-scale metabolic model of Roseiflexus castenholzii DSM 13941. It holds 10 reactions and 11 genes.
The model file names no subsystems; reactions are grouped by the subsystem or pathway that their identifiers have in BiGG, VMH, KEGG or MetaCyc, so a group may be only a fragment of its pathway.

- 2 Cytochrome c3+ + D-Lactate <-> Pyruvate + 2 H+ + 2 Cytochrome c2+ in the cytosol. (R)-Lactate:ferricytochrome-c 2-oxidoreductase (EC 1.1.2.4), encoded by RCAS_RS03670. KEGG R00197.
- NAD + D-Lactate <-> NADH + Pyruvate + H+ in the cytosol. (R)-Lactate:NAD+ oxidoreductase (EC 1.1.1.28), encoded by RCAS_RS03670. KEGG R00704.
- ATP + Phosphate + Pyruvate <-> PPi + AMP + Phosphoenolpyruvate + 2 H+ in the cytosol. ATP:pyruvate,phosphate phosphotransferase (EC 2.7.9.1), encoded by RCAS_RS12795. KEGG R00206.
- Phosphate + Oxaloacetate + H+ <-> H2O + CO2 + Phosphoenolpyruvate in the cytosol. phosphate:oxaloacetate carboxy-lyase (adding phosphate;phosphoenolpyruvate-forming) (EC 4.1.1.31), encoded by RCAS_RS12255 and RCAS_RS15295. KEGG R00345.
- Oxaloacetate + H+ -> CO2 + Pyruvate in the cytosol. oxaloacetate carboxy-lyase (pyruvate-forming) (EC 1.1.1.38, 1.1.1.40, 4.1.1.112), encoded by RCAS_RS14875 or RCAS_RS04880. KEGG R00217.
- H2O + NAD + L-Lactaldehyde <-> NADH + 2 H+ + L-Lactate in the cytosol. (S)-lactaldehyde:NAD+ oxidoreductase (EC 1.2.1.-, 1.2.1.21, 1.2.1.22), encoded by RCAS_RS17850. KEGG R01446.
- H2O + Acetylphosphate -> Phosphate + Acetate + H+ in the cytosol. Acetyl phosphate phosphohydrolase (EC 3.6.1.7), encoded by RCAS_RS01270. KEGG R00317.
- H2O + Acetyl-CoA + Glyoxalate -> CoA + H+ + L-Malate in the cytosol. acetyl-CoA:glyoxylate C-acetyltransferase (thioester-hydrolysing, carboxymethyl-forming) (EC 2.3.3.9, 4.1.3.2), encoded by RCAS_RS22665. KEGG R00472.
- NAD + L-Malate -> NADH + CO2 + Pyruvate in the cytosol. (S)-malate:NAD+ oxidoreductase (decarboxylating) (EC 1.1.1.38, 1.1.1.39), encoded by RCAS_RS18240. KEGG R00214.
- NADP + L-Malate -> NADPH + CO2 + Pyruvate in the cytosol. (S)-Malate:NADP+ oxidoreductase(oxaloacetate-decarboxylating) (EC 1.1.1.40), encoded by RCAS_RS12835. KEGG R00216.